A KEGG organism pathway
Organism: Staphylococcus aureus subsp. aureus LGA251 (MRSA) (Prokaryotes > Bacteria > Bacilli > Staphylococcus)
Derived from the reference map by orthology, which does not show that the pathway is active here.

[Reaction sequence 1]
(1) L-Aspartate => 4-Phospho-L-aspartate. ATP + L-Aspartate <=> ADP + 4-Phospho-L-aspartate (R00480, EC 2.7.2.4). Catalysed by aspartate kinase: SARLGA251_12360, lysC (SARLGA251_13090).
(2) 4-Phospho-L-aspartate => L-Aspartate 4-semialdehyde. L-Aspartate 4-semialdehyde + Orthophosphate + NADP+ <=> 4-Phospho-L-aspartate + NADPH + H+ (R02291, EC 1.2.1.11). Catalysed by aspartate-semialdehyde dehydrogenase: asd (SARLGA251_13100).
(3) L-Aspartate 4-semialdehyde <=> L-Homoserine. L-Homoserine + NAD+ <=> L-Aspartate 4-semialdehyde + NADH + H+ (R01773, EC 1.1.1.3). Catalysed by homoserine dehydrogenase: SARLGA251_12370. Alternatively: L-Homoserine + NADP+ <=> L-Aspartate 4-semialdehyde + NADPH + H+ (R01775, EC 1.1.1.3). Catalysed by homoserine dehydrogenase: SARLGA251_12370.
(4) L-Homoserine => O-Phospho-L-homoserine. ATP + L-Homoserine <=> ADP + O-Phospho-L-homoserine (R01771, EC 2.7.1.39). Catalysed by homoserine kinase: thrB (SARLGA251_12390).
(5) O-Phospho-L-homoserine => L-Threonine. O-Phospho-L-homoserine + H2O <=> L-Threonine + Orthophosphate (R01466, EC 4.2.3.1). Catalysed by threonine synthase: thrC (SARLGA251_12380).

[Reaction sequence 2]
(1) Choline => Betaine aldehyde. Choline + Acceptor <=> Betaine aldehyde + Reduced acceptor (R01025, EC 1.1.99.1). Catalysed by choline dehydrogenase: cudB (SARLGA251_23840).
(2) Betaine aldehyde => Betaine. Betaine aldehyde + NAD+ + H2O <=> Betaine + NADH + 2 H+ (R02565, EC 1.2.1.8). Catalysed by betaine-aldehyde dehydrogenase: cudA (SARLGA251_23850). Alternatively: Betaine aldehyde + NADP+ + H2O <=> Betaine + NADPH + 2 H+ (R02566, EC 1.2.1.8). Catalysed by betaine-aldehyde dehydrogenase: cudA.

[Reaction sequence 3]
(1) Glycine + Lipoylprotein <=> [Protein]-S8-aminomethyldihydrolipoyllysine + CO2 (R03425, EC 1.4.4.2). Catalysed by glycine cleavage system P protein (glycine dehydrogenase) subunit 1: SARLGA251_14420; glycine cleavage system P protein (glycine dehydrogenase) subunit 2: SARLGA251_14410.
(2) [Protein]-S8-aminomethyldihydrolipoyllysine + Tetrahydrofolate <=> Dihydrolipoylprotein + 5,10-Methylenetetrahydrofolate + Ammonia (R04125, EC 2.1.2.10). Catalysed by glycine cleavage system T protein (aminomethyltransferase): gcvT (SARLGA251_14430).
(3) Dihydrolipoylprotein => Lipoylprotein. Dihydrolipoylprotein + NAD+ <=> Lipoylprotein + NADH + H+ (R03815, EC 1.8.1.4). Catalysed by dihydrolipoyl dehydrogenase: pdhD (SARLGA251_10090), bfmBC (SARLGA251_14250).
(4) From the substrate of step 2: Glycine + Tetrahydrofolate => Ammonia + 5,10-Methylenetetrahydrofolate. Glycine + Tetrahydrofolate + NAD+ <=> 5,10-Methylenetetrahydrofolate + Ammonia + CO2 + NADH + H+ (R01221, EC 1.4.1.27). Catalysed by glycine cleavage system P protein (glycine dehydrogenase) subunit 1: SARLGA251_14420; glycine cleavage system P protein (glycine dehydrogenase) subunit 2: SARLGA251_14410; dihydrolipoyl dehydrogenase: pdhD, bfmBC; glycine cleavage system T protein (aminomethyltransferase): gcvT; glycine cleavage system H protein: gcvH (SARLGA251_07390).

[Further reactions]
- Glycine <=> L-Serine. 5,10-Methylenetetrahydrofolate + Glycine + H2O <=> Tetrahydrofolate + L-Serine (R00945, EC 2.1.2.1). Catalysed by glycine hydroxymethyltransferase: glyA (SARLGA251_19140).
- L-Serine => Pyruvate. L-Serine <=> Pyruvate + Ammonia (R00220, EC 4.3.1.17, 4.3.1.19). Catalysed by L-serine dehydratase: SARLGA251_23050, SARLGA251_23060; threonine dehydratase: tdcB (SARLGA251_13530), ilvA (SARLGA251_18640).
- 3-Phospho-D-glycerate <=> 3-Phosphonooxypyruvate. 3-Phospho-D-glycerate + NAD+ <=> 3-Phosphonooxypyruvate + NADH + H+ (R01513, EC 1.1.1.95). Catalysed by D-3-phosphoglycerate dehydrogenase / 2-oxoglutarate reductase: SARLGA251_16140.
- L-Cystathionine <=> L-Cysteine. L-Cystathionine + H2O <=> L-Cysteine + Ammonia + 2-Oxobutanoate (R01001, EC 4.4.1.1). Catalysed by cystathionine gamma-lyase / homocysteine desulfhydrase: SARLGA251_03940.
- L-Threonine <=> Glycine. L-Threonine <=> Glycine + Acetaldehyde (R00751, EC 4.1.2.48). Catalysed by threonine aldolase: SARLGA251_12290.
- Glycine <=> L-2-Amino-3-oxobutanoic acid. Acetyl-CoA + Glycine <=> CoA + L-2-Amino-3-oxobutanoic acid (R00371, EC 2.3.1.29). Catalysed by glycine C-acetyltransferase: kbl (SARLGA251_04860).
- Glycine => 5-Aminolevulinate. Succinyl-CoA + Glycine <=> 5-Aminolevulinate + CoA + CO2 (R00830, EC 2.3.1.37). Catalysed by 5-aminolevulinate synthase: hemA (SARLGA251_18270).
- Glycine <=> L-Allothreonine. L-Allothreonine <=> Glycine + Acetaldehyde (R06171, EC 4.1.2.48). Catalysed by threonine aldolase: SARLGA251_12290.
- L-Threonine => 2-Oxobutanoate. L-Threonine <=> 2-Oxobutanoate + Ammonia (R00996, EC 4.3.1.19). Catalysed by threonine dehydratase: tdcB, ilvA.
- L-Serine => L-Tryptophan. L-Serine + Indoleglycerol phosphate <=> L-Tryptophan + D-Glyceraldehyde 3-phosphate + H2O (R02722, EC 4.2.1.20). Catalysed by tryptophan synthase alpha chain: trpA (SARLGA251_12820); tryptophan synthase beta chain: trpB (SARLGA251_12810).
- D-Glycerate => 2-Phospho-D-glycerate. D-Glycerate + ATP <=> 2-Phospho-D-glycerate + ADP (R08572, EC 2.7.1.165). Catalysed by glycerate 2-kinase: SARLGA251_06750, SARLGA251_22130.
- 2-Phospho-D-glycerate <=> 3-Phospho-D-glycerate (R01518, EC 5.4.2.11, 5.4.2.12). Catalysed by 2,3-bisphosphoglycerate-dependent phosphoglycerate mutase: SARLGA251_03370, SARLGA251_21980; 2,3-bisphosphoglycerate-independent phosphoglycerate mutase: pgm (SARLGA251_07090).

The pathway described above: Glycine, serine and threonine metabolism - Staphylococcus aureus subsp. aureus LGA251 (MRSA)
KEGG pathway suf00260
Class: Metabolism > Amino acid metabolism

[Modules complete in this genome]
- Threonine biosynthesis, aspartate => homoserine => threonine (M00018)
- Betaine biosynthesis, choline => betaine (M00555)
- Glycine cleavage system (M00621)
